Biosynthesis of siderophore group nonribosomal peptides in Mycobacterium intracellulare MOTT-02
Subsystem of Path2Models BMID000000141303, a genome-scale metabolic model of Mycobacterium intracellulare MOTT-02. It holds 2 reactions and 2 genes.
The model assigns no subsystems; reactions are grouped by the KEGG pathway of their KEGG reaction, so a group may be only a fragment of its pathway. Arrows are two-way because the pipeline did not curate directions.

1. chorismate hydroxymutase, EC 5.4.4.2, 5.4.99.6
   chorismate(2-) <-> isochorismate(2-)  (intracellular)
   Genes: OCO_40240 or OCO_18530
   KEGG R01717

2. isochorismate pyruvate-lyase (salicylate-forming), EC 4.2.99.21
   pyruvate + salicylate <-> isochorismate(2-)  (intracellular)
   Genes: OCO_18530
   KEGG R06602

Genes: OCO_40240, OCO_18530